# Sulfur cycle - Streptomyces sp. VB1
KEGG pathway stvb01320
Organism: Streptomyces sp. VB1 (Prokaryotes > Bacteria > Actinomycetota > Streptomyces)
Derived from the reference map by orthology, which does not show that the pathway is active here.
Only part of this genome's gene assignments is listed here.
Class: Pathway map

[Assimilatory sulfate reduction, sulfate => H2S (module M00176, complete in this genome)]
1) Sulfate => Adenylyl sulfate. ATP + Sulfate <=> Diphosphate + Adenylyl sulfate (R00529, EC 2.7.7.4). Catalysed by sulfate adenylyltransferase subunit 2: cysD (OH133_06075).
2) Adenylyl sulfate => 3'-Phosphoadenylyl sulfate. ATP + Adenylyl sulfate <=> ADP + 3'-Phosphoadenylyl sulfate (R00509, EC 2.7.1.25). Catalysed by adenylylsulfate kinase: cysC (OH133_06070).
3) 3'-Phosphoadenylyl sulfate => Sulfite. Reaction R02021.
4) Sulfite => Hydrogen sulfide. Reaction R00858 or R00859.

[Modules complete in this genome]
Assimilatory sulfate reduction, sulfate => H2S (M00176)
